One subsystem of 515621.3 (emmamglass/PATHGENN), a genome-scale metabolic model of Clostridium botulinum Ba4 str. 657: 3 reactions and 5 genes.
The model file names no subsystems; reactions are grouped by the subsystem or pathway that their identifiers have in BiGG, VMH, KEGG or MetaCyc, so a group may be only a fragment of its pathway.
Gene identifiers with a prefix, such as fse:DI487_06335, appear to be sequence matches in KEGG and can belong to other species.

1. L-Aspartate 1-Carboxy-Lyase (Beta-Alanine-Forming), EC 4.1.1.11, 4.1.1.15
   L-Aspartate + H+ => beta-Alanine + CO2  (cytosol)
   Genes: fse:DI487_06335 or cbi:CLJ_B0492 or cbi:CLJ_B2119

2. 3-aminopropanal:NAD+ oxidoreductase, EC 1.2.1.-, 1.2.1.19, 1.2.1.3
   3-Aminopropanal + H2O + NAD <=> NADH + 2 H+ + beta-Alanine  (cytosol)
   Genes: cbi:CLJ_B1148

3. Pantoate:Beta-Alanine Ligase (Amp-Forming), EC 6.3.2.1
   ATP + beta-Alanine + Pantoate => PPi + AMP + 2 H+ + PAN  (cytosol)
   Genes: cbi:CLJ_B0493

Subsystem: beta-Alanine metabolism